One subsystem of model_Enovogranatense_leaf (Grupo-de-Diseno-de-Productos-y-Procesos/GEMs-E.-novogranatense), a genome-scale metabolic model of an organism or community that the file does not name: 4 reactions and 6 genes.
The model file names no subsystems; reactions are grouped by the subsystem or pathway that their identifiers have in BiGG, VMH, KEGG or MetaCyc, so a group may be only a fragment of its pathway.

- NADP + 2,3-dihydroxy-isovalerate <-> NADPH + H+ + (2S)-2-hydroxy-2-methyl-3-oxobutanoate in the d0. (R)-2,3-dihydroxy-3-methylbutanoate:NADP+ oxidoreductase (isomerizing) (EC 1.1.1.86), encoded by KAJ8761365.1 or KAJ8761450.1 or KAJ8761452.1.
- NADP + 2,3-Dihydroxy-3-methylvalerate <-> NADPH + H+ + 2-Aceto-2-hydroxybutanoate in the d0. 2,3-dihydroxy-3-methylvalerate dehydrogenase (isomerizing) (EC 1.1.1.86), encoded by KAJ8761365.1 or KAJ8761450.1 or KAJ8761452.1.
- 2,3-dihydroxy-isovalerate <-> H2O + 3-Methyl-2-oxobutanoate in the cytosol. 2,3-dihydroxy-3-methylbutanoate hydro-lyase (3-methyl-2-oxobutanoate-forming) (EC 4.2.1.9), encoded by KAJ8763879.1 or KAJ8899104.1 or KAJ8899805.1.
- 2,3-dihydroxy-isovalerate <-> H2O + 3-Methyl-2-oxobutanoate in the d0. 2,3-dihydroxy-3-methylbutanoate hydro-lyase (3-methyl-2-oxobutanoate-forming) (EC 4.2.1.9), encoded by KAJ8763879.1 or KAJ8899104.1 or KAJ8899805.1.

Subsystem: superpathway of branched chain amino acid biosynthesis